iCbes, Genome-scale metabolic model of Cladicellulosiruptor bescii (zhanglab/GEM-iCbes): "Folate biosynthesis"
Organism: an organism or community that the file does not name
21 reactions and 17 genes.

- H2O + GTP => Formamidopyrimidine nucleoside triphosphate in the cytosol. GTP 8,9-hydrolase (EC 3.5.4.16), encoded by Athe_0441.
- H2O + Formamidopyrimidine nucleoside triphosphate => Formate + H+ + 2,5-Diaminopyrimidine nucleoside triphosphate in the cytosol. formamidopyrimidine nucleoside triphosphate amidohydrolase (EC 3.5.4.16), encoded by Athe_0441.
- 2,5-Diaminopyrimidine nucleoside triphosphate => 2,5-Diamino-6-(5'-triphosphoryl-3',4'-trihydroxy-2'-oxopentyl)-amino-4-oxopyrimidine in the cytosol. 2,5-diaminopyrimidine nucleoside triphosphate mutase (EC 3.5.4.16), encoded by Athe_0441.
- 2,5-Diamino-6-(5'-triphosphoryl-3',4'-trihydroxy-2'-oxopentyl)-amino-4-oxopyrimidine => H2O + 7,8-Dihydroneopterin 3'-triphosphate in the cytosol. 2-amino-4-hydroxy-6-(erythro-1,2,3-trihydroxypropyl) dihydropteridine triphosphate hydrolase (EC 3.5.4.16), encoded by Athe_0441.
- 3 H2O + 7,8-Dihydroneopterin 3'-triphosphate <=> 3 Orthophosphate + 2 H+ + 2-Amino-4-hydroxy-6-(D-erythro-1,2,3-trihydroxypropyl)-7,8-dihydropteridine in the cytosol. 2-Amino-4-hydroxy-6-(erythro-1,2,3-trihydroxypropyl) dihydropteridine triphosphate phosphohydrolase (alkaline optimum) (EC 3.1.3.1), encoded by Athe_2754.
- H2O + 7,8-Dihydroneopterin 3'-triphosphate <=> 2 H+ + Acetaldehyde + Triphosphate + 6-Carboxy-5,6,7,8-tetrahydropterin in the cytosol. 7,8-dihydroneopterin 3'-triphosphate acetaldehyde-lyase (6-carboxy-5,6,7,8-tetrahydropterin and triphosphate-forming) (EC 4.1.2.50), encoded by Athe_0440.
- 6-Carboxy-5,6,7,8-tetrahydropterin <=> Ammonia + 7-Carboxy-7-carbaguanine in the cytosol. 6-carboxy-5,6,7,8-tetrahydropterin ammonia-lyase (EC 4.3.99.3), encoded by Athe_0196.
- ATP + Ammonia + 7-Carboxy-7-carbaguanine <=> H2O + ADP + Orthophosphate + 7-Cyano-7-carbaguanine in the cytosol. 7-carboxy-7-carbaguanine:ammonia ligase (ADP-forming) (EC 6.3.4.20), encoded by Athe_0191.
- 2 NADP+ + 7-Aminomethyl-7-carbaguanine <=> 2 NADPH + 3 H+ + 7-Cyano-7-carbaguanine in the cytosol. 7-aminomethyl-7-carbaguanine:NADP+ oxidoreductase (EC 1.7.1.13), encoded by Athe_2643.
- L-Glutamine + Chorismate <=> L-Glutamate + 4-Amino-4-deoxychorismate in the cytosol. chorismate:L-glutamine aminotransferase (EC 2.6.1.85), encoded by Athe_2218 and Athe_2217.
- ATP + L-Glutamate + Tetrahydrofolate <=> ADP + Orthophosphate + H+ + THF-L-glutamate in the cytosol. Tetrahydrofolate:L-glutamate gamma-ligase (ADP-forming) (EC 6.3.2.17), encoded by Athe_1490.
- ATP + L-Glutamate + Dihydropteroate <=> ADP + Orthophosphate + H+ + Dihydrofolate in the cytosol. 7,8-dihydropteroate:L-glutamate ligase (ADP-forming) (EC 6.3.2.12, 6.3.2.17), encoded by Athe_1490.
- 4-Amino-4-deoxychorismate => Pyruvate + H+ + 4-Aminobenzoate in the cytosol. 4-amino-4-deoxychorismate pyruvate-lyase (EC 4.1.3.38), encoded by Athe_2216.
- 4-Aminobenzoate + 2-Amino-4-hydroxy-6-hydroxymethyl-7,8-dihydropteridine => H2O + Dihydropteroate in the cytosol. 2-amino-4-hydroxy-6-hydroxymethyl-7,8-dihydropteridine:4-aminobenzoate 2-amino-4-hydroxydihydropteridine-6-methenyltransferase (EC 2.5.1.15), encoded by Athe_0210.
- 4-Aminobenzoate + 2-Amino-7,8-dihydro-4-hydroxy-6-(diphosphooxymethyl)pteridine => Diphosphate + Dihydropteroate in the cytosol. 2-amino-4-hydroxy-6-hydroxymethyl-7,8-dihydropteridine-diphosphate:4-aminobenzoate 2-amino-4-hydroxydihydropteridine-6-methenyltransferase (EC 2.5.1.15), encoded by Athe_0210.
- ATP + 2-Amino-4-hydroxy-6-hydroxymethyl-7,8-dihydropteridine <=> AMP + H+ + 2-Amino-7,8-dihydro-4-hydroxy-6-(diphosphooxymethyl)pteridine in the cytosol. ATP:2-amino-4-hydroxy-6-hydroxymethyl-7,8-dihydropteridine 6'-pyrophosphotransferase (EC 2.7.6.3), encoded by Athe_0212.
- ATP + H+ + Molybdopterin <=> Diphosphate + Adenylated molybdopterin in the cytosol. ATP:molybdopterin adenylyltransferase (EC 2.7.7.75), encoded by Athe_0831.
- H+ + Molybdate + Adenylated molybdopterin <=> H2O + AMP + Molybdoenzyme molybdenum cofactor in the cytosol. adenylyl-molybdopterin:molybdate molybdate transferase (AMP-forming) (EC 2.10.1.1), encoded by Athe_0828 or Athe_0827.
- GTP + 3 H+ + Molybdoenzyme molybdenum cofactor <=> Diphosphate + Guanylyl molybdenum cofactor in the cytosol. GTP:molybdenum cofactor guanylyltransferase (EC 2.7.7.77), encoded by Athe_1216.
- H2O + (8S)-3',8-Cyclo-7,8-dihydroguanosine 5'-triphosphate <=> Diphosphate + Precursor Z in the cytosol. (8S)-3',8-cyclo-7,8-dihydroguanosine 5'-triphosphate lyase (cyclic pyranopterin phosphate-forming) (EC 4.6.1.17), encoded by Athe_0830.
Boundary reactions, cytosol, leaves the system: Glycolaldehyde triphosphate.

Genes: Athe_0441, Athe_1490, Athe_2218, Athe_2217, Athe_0210, Athe_0212, Athe_2754, Athe_2216, Athe_2643, Athe_0831, Athe_0828, Athe_0827, Athe_0440, Athe_0191, Athe_0196, Athe_0830, Athe_1216